Cofactor and Prosthetic Group Biosynthesis in Escherichia coli (genome 562.46747)
Subsystem of BiGGr 562_46747, a genome-scale metabolic model of Escherichia coli (genome 562.46747). It holds 145 reactions and 133 genes.
The model file names no subsystems; reactions are grouped by the subsystem or pathway that their identifiers have in BiGG, VMH, KEGG or MetaCyc, so a group may be only a fragment of its pathway.

1. 3,4-Dihydroxy-2-butanone-4-phosphate synthase (DB4PS), EC 4.1.99.12
   D-ribulose 5-phosphate(2-) -> (2S)-2-hydroxy-3-oxobutyl phosphate(2-) + formate + hydron  (cytosol)
   Genes: ELIBEJHI_00767
   Rhea 18457

2. 5-amino-6-(5-phosphoribosylamino)uracil reductase (APRAUR), EC 1.1.1.193
   5-amino-6-(5-phospho-D-ribosylamino)uracil(2-) + hydron + NADPH(4-) -> 5-amino-6-(5-phosphoribitylamino)uracil(2-) + NADP(3-)  (cytosol)
   Genes: ELIBEJHI_04299
   Rhea 17845

3. pyrimidine phosphatase (PMDPHT), EC 3.1.3.-, 3.1.3.104
   5-amino-6-(5-phosphoribitylamino)uracil(2-) + H2O -> 5-amino-6-(D-ribitylamino)uracil + phosphate  (cytosol)
   Genes: ELIBEJHI_03830 or ELIBEJHI_05355
   Rhea 25197

4. glutathione oxidoreductase (GTHOr), EC 1.8.1.7
   glutathione disulfide(2-) + hydron + NADPH(4-) <-> 2 glutathionate(1-) + NADP(3-)  (cytosol)
   Genes: ELIBEJHI_00310
   Rhea 11740

5. formaldehyde glutathione ligase (spontaneous) (FALGTHLs), EC 4.4.1.22
   formaldehyde + glutathionate(1-) <-> S-(hydroxymethyl)glutathione(1-)  (cytosol)
   Genes: none (spontaneous)
   Rhea 22488

6. formaldehyde dehydrogenase (FALDH2), EC 1.1.1, 1.1.1.284
   S-(hydroxymethyl)glutathione(1-) + NAD(1-) <-> S-formylglutathionate(1-) + hydron + NADH(2-)  (cytosol)
   Genes: ELIBEJHI_04356
   Rhea 19985

7. S-Formylglutathione hydralase (SFGTHi), EC 3.1.2.12
   S-formylglutathionate(1-) + H2O -> formate + glutathionate(1-) + hydron  (cytosol)
   Genes: ELIBEJHI_01670 or ELIBEJHI_04357
   Rhea 14961

8. coproporphyrinogen oxidase (O2 required) (CPPPGO), EC 1.3.3.3
   coproporphyrinogen III(4-) + 2 hydron + dioxygen -> 2 CO2 + 2 H2O + protoporphyrinogen(2-)  (cytosol)
   Genes: ELIBEJHI_01396
   Rhea 18257

9. protoporphyrinogen oxidase (aerobic) (PPPGO), EC 1.3.3.4
   1.5 dioxygen + protoporphyrinogen(2-) -> 3 H2O + protoporphyrinate  (cytosol)
   Genes: ELIBEJHI_05318

10. Ferrochelatase (FCLT), EC 4.99.1.1
   iron(2+) + protoporphyrinate -> 2 hydron + ferroheme b(2-)  (cytosol)
   Genes: ELIBEJHI_04238 or ELIBEJHI_01401 or ELIBEJHI_03419
   Rhea 22584

11. uroporphyrinogen decarboxylase (uroporphyrinogen III) (UPPDC1), EC 4.1.1.37
   4 hydron + uroporphyrinogen III(8-) -> 4 CO2 + coproporphyrinogen III(4-)  (cytosol)
   Genes: ELIBEJHI_05156
   Rhea 19865

12. Oxygen Independent coproporphyrinogen-III oxidase (CPPPGO2), EC 1.3.98.3, 1.3.99.22
   2 (S)-S-adenosyl-L-methionine + coproporphyrinogen III(4-) -> 2 CO2 + 2 5'-deoxyadenosine + 2 L-methionine + protoporphyrinogen(2-)  (cytosol)
   Genes: ELIBEJHI_05301

13. 5'-deoxyadenosine nuclosidase (5DOAN)
   5'-deoxyadenosine + H2O -> 5-deoxy-D-ribose + adenine  (cytosol)
   Genes: ELIBEJHI_04601

14. protoporphyrinogen oxidase (anaerobic) (PPPGO3), EC 1.3.3.4
   3 fumarate(2-) + protoporphyrinogen(2-) -> protoporphyrinate + 3 succinate(2-)  (cytosol)
   Genes: ELIBEJHI_05318

15. thiamine-phosphate diphosphorylase (TMPPP), EC 2.5.1.3
   4-amino-2-methyl-5-diphosphonatooxymethylpyrimidine(3-) + 4-methyl-5-(2-phosphonatooxyethyl)thiazole(2-) + hydron -> diphosphate(3-) + thiamine(1+) monophosphate(2-)  (cytosol)
   Genes: ELIBEJHI_05160
   Rhea 22328

16. (L-seryl)adenylate synthase (SERASr)
   ATP(4-) + hydron + L-serine <-> diphosphate(3-) + L-seryl-AMP  (cytosol)
   Genes: ELIBEJHI_04140
   Rhea 28570

17. enterochelin synthase (ENTCS)
   3 2,3-dihydroxybenzoyl 5'-adenylate(1-) + 3 L-seryl-AMP -> 6 adenosine 5'-monophosphate(2-) + enterobactin + 9 hydron  (cytosol)
   Genes: ELIBEJHI_04144
   Rhea 28566

18. phosphopantothenoylcysteine decarboxylase (PPCDC), EC 4.1.1.36
   N-[(R)-4-phosphonatopantothenoyl]-L-cysteinate(3-) + hydron -> CO2 + D-pantetheine 4'-phosphate(2-)  (cytosol)
   Genes: ELIBEJHI_00160
   Rhea 16793

19. pantetheine-phosphate adenylyltransferase (PTPATi), EC 2.7.7.3
   ATP(4-) + hydron + D-pantetheine 4'-phosphate(2-) -> 3'-dephospho-CoA(2-) + diphosphate(3-)  (cytosol)
   Genes: ELIBEJHI_00165
   Rhea 19801

20. dephospho-CoA kinase (DPCOAK), EC 2.7.1.24
   ATP(4-) + 3'-dephospho-CoA(2-) -> ADP(3-) + coenzyme A(4-) + hydron  (cytosol)
   Genes: ELIBEJHI_04656
   Rhea 18245

21. ThDP adenylyl transferase (ThDPAT), EC 2.7.7
   ADP(3-) + hydron + thiamine(1+) diphosphate(3-) -> adenosine thiamine triphosphate(2-) + phosphate  (cytosol)
   Rhea 35243

22. o-succinylbenzoate-CoA ligase (SUCBZL), EC 6.2.1.26
   ATP(4-) + coenzyme A(4-) + 2-succinatobenzoate -> adenosine 5'-monophosphate(2-) + diphosphate(3-) + 4-(2-carboxyphenyl)-4-oxobutanoyl-CoA(5-)  (cytosol)
   Genes: ELIBEJHI_01563
   Rhea 17009

23. 1,4-dihydroxy-2-napthoyl-CoA synthase (DHNCOAS)
   hydron + 4-(2-carboxyphenyl)-4-oxobutanoyl-CoA(5-) -> 1,4-dihydroxy-2-naphthoyl-CoA(4-) + H2O  (cytosol)
   Genes: ELIBEJHI_01561
   Rhea 26562

24. 1,4-dihydroxy-2-napthoyl-CoA thioesterase (DHNCOAT)
   1,4-dihydroxy-2-naphthoyl-CoA(4-) + H2O -> coenzyme A(4-) + 1,4-dihydroxy-2-naphthoate + hydron  (cytosol)
   Genes: ELIBEJHI_02313
   Rhea 26309

25. 1,4-dihydroxy-2-naphthoate octaprenyltransferase (DHNAOT4), EC 2.5.1.74
   1,4-dihydroxy-2-naphthoate + hydron + all-trans-octaprenyl diphosphate(3-) -> 2-demethylmenaquinol-8 + CO2 + diphosphate(3-)  (cytosol)
   Genes: ELIBEJHI_05229
   Rhea 30099

26. S-adenosylmethione:2-demthylmenaquinole methyltransferase (menaquinone 8) (AMMQLT8), EC 2.1.1.163
   2-demethylmenaquinol-8 + (S)-S-adenosyl-L-methionine -> S-adenosyl-L-homocysteine zwitterion + hydron + menaquinol-8  (cytosol)
   Genes: ELIBEJHI_05333

27. nicotinamide-nucleotide adenylyltransferase (NMNAT), EC 2.7.7.1, 2.7.7.18
   ATP(4-) + hydron + NMN(-) -> NAD(1-) + diphosphate(3-)  (cytosol)
   Genes: ELIBEJHI_04771 or ELIBEJHI_04087
   Rhea 21360

28. NAD kinase (NADK), EC 2.7.1.23
   ATP(4-) + NAD(1-) -> ADP(3-) + hydron + NADP(3-)  (cytosol)
   Genes: ELIBEJHI_01221
   Rhea 18629

29. 2,3-dihydro-2,3-dihydroxybenzoate dehydrogenase (DHBD), EC 1.3.1.28
   2,3-dihydroxy-2,3-dihydrobenzoate + NAD(1-) <-> 2,3-dihydroxybenzoate + hydron + NADH(2-)  (cytosol)
   Genes: ELIBEJHI_04130

30. 2,3-dihydroxybenzoate adenylate synthase (DHBS), EC 2.7.7.58
   2,3-dihydroxybenzoate + ATP(4-) + hydron -> 2,3-dihydroxybenzoyl 5'-adenylate(1-) + diphosphate(3-)  (cytosol)
   Genes: ELIBEJHI_04132
   Rhea 20229

31. 1-deoxy-D-xylulose 5-phosphate synthase (DXPS), EC 2.2.1.7
   glyceraldehyde 3-phosphate(2-) + hydron + pyruvate -> CO2 + 1-deoxy-D-xylulose 5-phosphate(2-)  (cytosol)
   Genes: ELIBEJHI_04292

32. 1-deoxy-D-xylulose reductoisomerase (DXPRIi), EC 1.1.1.267
   1-deoxy-D-xylulose 5-phosphate(2-) + hydron + NADPH(4-) -> 2-C-methyl-D-erythritol 4-phosphate(2-) + NADP(3-)  (cytosol)
   Genes: ELIBEJHI_04589
   Rhea 13717

33. 2-C-methyl-D-erythritol 4-phosphate cytidylyltransferase (MEPCT), EC 2.7.7.60
   2-C-methyl-D-erythritol 4-phosphate(2-) + CTP(4-) + hydron -> 4-CDP-2-C-methyl-D-erythritol(2-) + diphosphate(3-)  (cytosol)
   Genes: ELIBEJHI_01088
   Rhea 13429

34. 4-(cytidine 5'-diphospho)-2-C-methyl-D-erythritol kinase (CDPMEK), EC 2.7.1.148
   4-CDP-2-C-methyl-D-erythritol(2-) + ATP(4-) -> 4-CDP-2-C-methyl-D-erythritol 2-phosphate(4-) + ADP(3-) + hydron  (cytosol)
   Genes: ELIBEJHI_03004
   Rhea 18437

35. 2-C-methyl-D-erythritol 2,4-cyclodiphosphate synthase (MECDPS), EC 4.6.1.12
   4-CDP-2-C-methyl-D-erythritol 2-phosphate(4-) -> 2-C-methyl-D-erythritol 2,4-cyclic diphosphate(2-) + cytidine 5'-monophosphate(2-)  (cytosol)
   Genes: ELIBEJHI_01089
   Rhea 23864

36. nicotinate-nucleotide diphosphorylase (carboxylating) (NNDPR), EC 2.4.2.19
   2 hydron + 5-O-phosphonato-alpha-D-ribofuranosyl diphosphate(5-) + quinolinate(2-) -> CO2 + nicotinate D-ribonucleotide(2-) + diphosphate(3-)  (cytosol)
   Genes: ELIBEJHI_04651
   Rhea 12733

37. Nicotinate-nucleotide dimethylbenzimidazole phosphoribosyltransferase (NNDMBRT), EC 2.4.2.21
   5,6-dimethylbenzimidazole + nicotinate D-ribonucleotide(2-) -> alpha-ribazole 5'-phosphate(2-) + hydron + nicotinate  (cytosol)
   Genes: ELIBEJHI_01920
   Rhea 11196

38. alpha-ribazole 5-phosphate phosphatase (RZ5PP), EC 3.1.3.73
   alpha-ribazole 5'-phosphate(2-) + H2O -> phosphate + alpha-ribazole  (cytosol)
   Genes: ELIBEJHI_04088
   Rhea 24456

39. Adenosylcobalamin 5'-phosphate synthase (ADOCBLS), EC 2.7.8.26
   adenosylcobinamide guanosyl diphosphate(1-) + alpha-ribazole -> cobamamide + guanosine 5'-monophosphate(2-) + hydron  (cytosol)
   Genes: ELIBEJHI_01919
   Rhea 16049

40. cob(I)alamin adenosyltransferase (CBLAT), EC 2.5.1.17
   ATP(4-) + cob(I)alamin(1-) + hydron <-> cobamamide + triphosphate(4-)  (cytosol)
   Genes: ELIBEJHI_02873

41. Cobinamide adenyltransferase (CBIAT), EC 2.5.1.17
   ATP(4-) + cobinamide + hydron <-> adenosylcobinamide + triphosphate(4-)  (cytosol)
   Genes: ELIBEJHI_02873

42. Adenosyl cobinamide kinase (ADOCBIK), EC 2.7.1.156
   adenosylcobinamide + ATP(4-) -> adenosylcobinamide phosphate(1-) + ADP(3-) + hydron  (cytosol)
   Genes: ELIBEJHI_01918
   Rhea 15769

43. Adenosyl cobinamide phosphate guanyltransferase (ACBIPGT), EC 2.7.7.62
   adenosylcobinamide phosphate(1-) + GTP(4-) + hydron -> adenosylcobinamide guanosyl diphosphate(1-) + diphosphate(3-)  (cytosol)
   Genes: ELIBEJHI_01918
   Rhea 22712

44. Octaprenyl-hydroxybenzoate decarboxylase (OPHBDC), EC 4.1.1.98
   4-hydroxy-3-octaprenylbenzoate + hydron -> 2-octaprenylphenol + CO2  (cytosol)
   Genes: ELIBEJHI_01096 and ELIBEJHI_01516
   Rhea 27778

45. 2-Octaprenylphenol hydroxylase (anaerobic) (OPHHX3)
   2-octaprenylphenol + 2 ATP(4-) + 3 H2O + NAD(1-) -> 3-(all-trans-octaprenyl)benzene-1,2-diol + 2 ADP(3-) + 3 hydron + NADH(2-) + 2 phosphate  (cytosol)

46. 2-octaprenyl-6-hydroxyphenol methylase (OHPHM), EC 2.1.1.222
   3-(all-trans-octaprenyl)benzene-1,2-diol + (S)-S-adenosyl-L-methionine -> 2-methoxy-6-(all-trans-octaprenyl)phenol + S-adenosyl-L-homocysteine zwitterion + hydron  (cytosol)
   Genes: ELIBEJHI_01598

47. 2-octaprenyl-6-methoxyphenol hydroxylase (NADPH) (OMPHHXy)
   2-methoxy-6-(all-trans-octaprenyl)phenol + hydron + NADPH(4-) + dioxygen -> 6-methoxy-2-octaprenylhydroquinone + H2O + NADP(3-)  (cytosol)
   Genes: ELIBEJHI_00904
   Rhea 29407

48. 2-Octaprenyl-6-methoxy-benzoquinol methylase (OMBZLM), EC 2.1.1.201
   6-methoxy-2-octaprenylhydroquinone + (S)-S-adenosyl-L-methionine -> 5-methoxy-2-methyl-3-octaprenylhydroquinone + S-adenosyl-L-homocysteine zwitterion + hydron  (cytosol)
   Genes: ELIBEJHI_05333

49. 2-Octaprenyl-3-methyl-6-methoxy-1,4-benzoquinol hydroxylase (anaerobic) (OMMBLHX3)
   5-methoxy-2-methyl-3-octaprenylhydroquinone + 2 ATP(4-) + 3 H2O + NAD(1-) -> 3-demethylubiquinol-8 + 2 ADP(3-) + 3 hydron + NADH(2-) + 2 phosphate  (cytosol)

50. 3-Dimethylubiquinonol 3-methyltransferase (DMQMT), EC 2.1.1.64
   3-demethylubiquinol-8 + (S)-S-adenosyl-L-methionine -> S-adenosyl-L-homocysteine zwitterion + hydron + ubiquinol-8  (cytosol)
   Genes: ELIBEJHI_01598

51. 1-hydroxy-2-methyl-2-(E)-butenyl 4-diphosphate reductase (dmpp) (DMPPS), EC 1.17.1.2
   (2E)-4-hydroxy-3-methylbut-2-enyl diphosphate(3-) + hydron + NADH(2-) -> prenyl diphosphate(3-) + H2O + NAD(1-)  (cytosol)
   Genes: ELIBEJHI_04730

52. dimethylallyltranstransferase (DMATT), EC 2.5.1.1
   prenyl diphosphate(3-) + isopentenyl diphosphate(3-) -> geranyl diphosphate(3-) + diphosphate(3-)  (cytosol)
   Genes: ELIBEJHI_04291
   Rhea 22408

53. geranyltranstransferase (GRTT), EC 2.5.1.10
   geranyl diphosphate(3-) + isopentenyl diphosphate(3-) -> 2-trans,6-trans-farnesyl diphosphate(3-) + diphosphate(3-)  (cytosol)
   Genes: ELIBEJHI_04291
   Rhea 19361

54. Undecaprenyl diphosphate synthase (UDCPDPS), EC 2.5.1, 2.5.1.31, 2.5.1.
   2-trans,6-trans-farnesyl diphosphate(3-) + 8 isopentenyl diphosphate(3-) -> 8 diphosphate(3-) + ditrans,polycis-undecaprenyl diphosphate(3-)  (cytosol)
   Genes: ELIBEJHI_04588
   Rhea 27551

55. Octaprenyl pyrophosphate synthase (OCTDPS), EC 2.5.1.90
   2-trans,6-trans-farnesyl diphosphate(3-) + 5 isopentenyl diphosphate(3-) -> all-trans-octaprenyl diphosphate(3-) + 5 diphosphate(3-)  (cytosol)
   Genes: ELIBEJHI_00626
   Rhea 27798

56. Hydroxybenzoate octaprenyltransferase (HBZOPT), EC 2.5.1.39
   4-hydroxybenzoate + all-trans-octaprenyl diphosphate(3-) -> 4-hydroxy-3-octaprenylbenzoate + diphosphate(3-)  (cytosol)
   Genes: ELIBEJHI_05105
   Rhea 27782

57. isopentenyl-diphosphate D-isomerase (IPDDI), EC 5.3.3.2
   isopentenyl diphosphate(3-) <-> prenyl diphosphate(3-)  (cytosol)
   Genes: ELIBEJHI_00921
   Rhea 23284

58. NAD nucleosidase (NADN), EC 3.2.2.5, 3.2.2.6, 3.5.1.-
   H2O + NAD(1-) -> ADP-D-ribose(2-) + hydron + nicotinamide  (cytosol)
   Rhea 16301

59. 1-hydroxy-2-methyl-2-(E)-butenyl 4-diphosphate reductase (ipdp) (IPDPS), EC 1.17.1.2
   (2E)-4-hydroxy-3-methylbut-2-enyl diphosphate(3-) + hydron + NADH(2-) -> H2O + isopentenyl diphosphate(3-) + NAD(1-)  (cytosol)
   Genes: ELIBEJHI_04730

60. Pyridoxine 5'-phosphate synthase (PDX5PS)
   1-deoxy-D-xylulose 5-phosphate(2-) + NAD(1-) + 4-(phosphonatooxy)-L-threonine(2-) -> CO2 + 2 H2O + hydron + NADH(2-) + pyridoxine 5'-phosphate(2-) + phosphate  (cytosol)
   Genes: ELIBEJHI_01269 and ELIBEJHI_04704

61. diaminohydroxyphosphoribosylaminopryrimidine deaminase (25drapp) (DHPPDA2), EC 3.5.4.26
   2,5-diamino-6-(1-D-ribosylamino)pyrimidin-4(3H)-one 5'-phosphate(2-) + H2O + hydron -> 5-amino-6-(5-phospho-D-ribosylamino)uracil(2-) + ammonium  (cytosol)
   Genes: ELIBEJHI_04299

62. aspartate 1-decarboxylase (ASP1DC), EC 4.1.1.11, 4.1.1.15
   L-aspartate(1-) + hydron -> beta-alanine + CO2  (cytosol)
   Genes: ELIBEJHI_04629
   Rhea 19497

63. pantothenate synthase (PANTS), EC 6.3.2.1
   beta-alanine + ATP(4-) + (R)-pantoate -> adenosine 5'-monophosphate(2-) + hydron + (R)-pantothenate + diphosphate(3-)  (cytosol)
   Genes: ELIBEJHI_04627
   Rhea 10912

64. Biotin sulfoxide reductase (BSORy), EC 1.-.-.-
   biotinate sulfoxide(1-) + hydron + NADPH(4-) -> biotinate + H2O + NADP(3-)  (cytosol)
   Genes: ELIBEJHI_00240
   Rhea 30535

65. NADP phosphatase (NADPPPS), EC 3.1.3.-, 3.1.3.1, 3.1.3.2
   H2O + NADP(3-) -> NAD(1-) + phosphate  (cytosol)
   Rhea 28050

66. Erythrose 4-phosphate dehydrogenase (E4PD), EC 1.2.1.72
   D-erythrose 4-phosphate(2-) + H2O + NAD(1-) <-> 4-O-phosphonato-D-erythronate(3-) + 2 hydron + NADH(2-)  (cytosol)
   Genes: ELIBEJHI_00885 or ELIBEJHI_02216 or ELIBEJHI_02691
   Rhea 12056

67. Erythronate 4-phosphate (4per) dehydrogenase (PERD), EC 1.1.1.290
   4-O-phosphonato-D-erythronate(3-) + NAD(1-) <-> hydron + NADH(2-) + (R)-3-hydroxy-2-oxo-4-(phosphonatoooxy)butanoate  (cytosol)
   Genes: ELIBEJHI_01507
   Rhea 18829

68. Biotin sulfoxide reductase (BSORx)
   biotinate sulfoxide(1-) + hydron + NADH(2-) -> biotinate + H2O + NAD(1-)  (cytosol)
   Genes: ELIBEJHI_00240
   Rhea 30531

69. pyridoxine 5'-phosphate oxidase (anaerboic (PDX5PO2)
   NAD(1-) + pyridoxine 5'-phosphate(2-) -> hydron + NADH(2-) + pyridoxal 5'-phosphate(2-)  (cytosol)

70. flavin reductase (FLVR), EC 1.5.1.30, 1.5.1.41
   hydron + NADPH(4-) + riboflavin -> NADP(3-) + 1,5-dihydroriboflavin  (cytosol)
   Genes: ELIBEJHI_05324 or (ELIBEJHI_01070 and ELIBEJHI_01071)
   Rhea 19377

71. dihydrofolate reductase (DHFR), EC 1.5.1.3
   dihydrofolate(2-) + hydron + NADPH(4-) <-> NADP(3-) + (6S)-5,6,7,8-tetrahydrofolate(2-)  (cytosol)
   Genes: ELIBEJHI_02398 or ELIBEJHI_04710
   Rhea 15009

72. 2-dehydropantoate 2-reductase (DPR), EC 1.1.1.169
   2-dehydropantoate + hydron + NADPH(4-) -> NADP(3-) + (R)-pantoate  (cytosol)
   Genes: ELIBEJHI_04287 or ELIBEJHI_05395
   Rhea 16233

73. flavin reductase (NAD) (FLVRx), EC 1.5.1.36, 1.5.1.41
   hydron + NADH(2-) + riboflavin -> NAD(1-) + 1,5-dihydroriboflavin  (cytosol)
   Genes: ELIBEJHI_05324
   Rhea 31455

74. 7-cyano-7-deazaguanine reductase (CDGR), EC 1.7.1.13
   3 hydron + 2 NADPH(4-) + 7-cyano-7-deazaguanine -> 2 NADP(3-) + 7-ammoniomethyl-7-deazaguanine  (cytosol)
   Genes: ELIBEJHI_04975
   Rhea 13409

75. 7-deaza-7-carboxyguanine synthase (CDGS), EC 4.3.99.3
   5,6,7,8-tetrahydropterin-6-carboxylate + hydron -> 7-carboxylato-7-deazaguanine + ammonium  (cytosol)
   Rhea 27974

76. 7-cyano-7-carbaguanine synthase (CCGS), EC 6.3.4.20
   ATP(4-) + 7-carboxylato-7-deazaguanine + ammonium -> ADP(3-) + H2O + hydron + phosphate + 7-cyano-7-deazaguanine  (cytosol)
   Genes: ELIBEJHI_04268
   Rhea 27982

77. Dihydromonapterin reductase (DHMPTR)
   7,8-dihydromonapterin + hydron + NADPH(4-) -> NADP(3-) + tetrahydromonapterin  (cytosol)
   Genes: ELIBEJHI_02398

78. 2-succinyl-5-enolpyruvyl-6-hydroxy-3-cyclohexene-1-carboxylate synthase (SEPHCHCS), EC 2.2.1.9
   2-oxoglutarate(2-) + hydron + isochorismate(2-) -> (1R,2S,5S,6S)-2-(3-carboxylatopropanoyl)-5-[(1-carboxylatovinyl)oxy]-6-hydroxycyclohex-3-ene-1-carboxylate + CO2  (cytosol)
   Genes: ELIBEJHI_01559
   Rhea 25593

79. 2-succinyl-6-hydroxy-2,4-cyclohexadiene 1-carboxylate synthase (SHCHCS3), EC 4.2.99.20
   (1R,2S,5S,6S)-2-(3-carboxylatopropanoyl)-5-[(1-carboxylatovinyl)oxy]-6-hydroxycyclohex-3-ene-1-carboxylate -> (1R,6R)-2-(3-carboxylatopropanoyl)-6-hydroxycyclohexa-2,4-diene-1-carboxylate + pyruvate  (cytosol)
   Genes: ELIBEJHI_01560
   Rhea 25597

80. O-succinylbenzoate-CoA synthase (SUCBZS), EC 4.2.1.113
   (1R,6R)-2-(3-carboxylatopropanoyl)-6-hydroxycyclohexa-2,4-diene-1-carboxylate -> H2O + 2-succinatobenzoate  (cytosol)
   Genes: ELIBEJHI_01562
   Rhea 10196

81. 2-Octaprenyl-3-methyl-6-methoxy-1,4-benzoquinol hydroxylase (NADPHl) (OMMBLHXy)
   5-methoxy-2-methyl-3-octaprenylhydroquinone + hydron + NADPH(4-) + dioxygen -> 3-demethylubiquinol-8 + H2O + NADP(3-)  (cytosol)
   Genes: ELIBEJHI_04063

82. 2-Octaprenylphenol hydroxylase (NADPH) (OPHHXy)
   2-octaprenylphenol + hydron + NADPH(4-) + dioxygen -> 3-(all-trans-octaprenyl)benzene-1,2-diol + H2O + NADP(3-)  (cytosol)
   Genes: ELIBEJHI_00905
   Rhea 27790

83. alanine transaminase (ALATA_L2)
   L-alanine + pyridoxal 5'-phosphate(2-) -> pyridoxamine 5'-phosphate(1-) + pyruvate  (cytosol)
   Genes: ELIBEJHI_03798 or ELIBEJHI_01282
   Rhea 30023

84. pyridoxamine 5'-phosphate oxidase (PYAM5PO), EC 1.4.3.5
   H2O + dioxygen + pyridoxamine 5'-phosphate(1-) -> hydrogen peroxide + ammonium + pyridoxal 5'-phosphate(2-)  (cytosol)
   Genes: ELIBEJHI_02362
   Rhea 15817

85. D-alanine transaminase (ALATA_D2)
   D-alanine + pyridoxal 5'-phosphate(2-) -> pyridoxamine 5'-phosphate(1-) + pyruvate  (cytosol)
   Genes: ELIBEJHI_01282 or ELIBEJHI_03798
   Rhea 28562

86. hypothetical enyme (HYPOE), EC 3.1.3.74
   H2O + pyridoxamine 5'-phosphate(1-) -> phosphate + pyridoxaminium(1+)  (cytosol)
   Rhea 25135

87. Pyridoxal 5-phosphate phosphatase (PYDXPP), EC 3.1.3.74
   H2O + pyridoxal 5'-phosphate(2-) -> phosphate + pyridoxal  (cytosol)
   Genes: ELIBEJHI_04266 or ELIBEJHI_05340 or ELIBEJHI_03958 or ELIBEJHI_04054
   Rhea 20533

88. O-Phospho-4-hydroxy-L-threonine:2-oxoglutarate aminotransferase (OHPBAT), EC 2.6.1.52
   L-glutamate(1-) + (R)-3-hydroxy-2-oxo-4-(phosphonatoooxy)butanoate <-> 2-oxoglutarate(2-) + 4-(phosphonatooxy)-L-threonine(2-)  (cytosol)
   Genes: ELIBEJHI_03763
   Rhea 16573

89. pantothenate kinase (PNTK), EC 2.7.1.33
   ATP(4-) + (R)-pantothenate -> (R)-4'-phosphonatopantothenate(3-) + ADP(3-) + hydron  (cytosol)
   Genes: ELIBEJHI_05179
   Rhea 16373

90. Pyridoxine 5-phosphate phosphatase (PDXPP), EC 3.1.3.74
   H2O + pyridoxine 5'-phosphate(2-) -> phosphate + pyridoxine  (cytosol)
   Genes: ELIBEJHI_03958
   Rhea 25112

91. pyridoxine kinase (PYDXNK), EC 2.7.1.35
   ATP(4-) + pyridoxine -> ADP(3-) + hydron + pyridoxine 5'-phosphate(2-)  (cytosol)
   Genes: ELIBEJHI_01413
   Rhea 25108

92. pyridoxine 5'-phosphate oxidase (PDX5POi), EC 1.4.3.5
   dioxygen + pyridoxine 5'-phosphate(2-) -> hydrogen peroxide + pyridoxal 5'-phosphate(2-)  (cytosol)
   Genes: ELIBEJHI_02362
   Rhea 15149

93. nicotinamidase (NNAM), EC 3.5.1.19
   H2O + nicotinamide -> nicotinate + ammonium  (cytosol)
   Genes: ELIBEJHI_02230
   Rhea 14545

94. nicotinic acid mononucleotide pyrophosphorylase (NAMNPP), EC 6.3.4.21
   ATP(4-) + H2O + nicotinate + 5-O-phosphonato-alpha-D-ribofuranosyl diphosphate(5-) -> ADP(3-) + nicotinate D-ribonucleotide(2-) + phosphate + diphosphate(3-)  (cytosol)
   Genes: ELIBEJHI_03739
   Rhea 36163

95. thiazole phosphate synthesis (THZPSN)
   ATP(4-) + L-cysteine zwitterion + 1-deoxy-D-xylulose 5-phosphate(2-) + L-tyrosine -> p-hydroxybenzyl alcohol + 4-methyl-5-(2-phosphonatooxyethyl)thiazole(2-) + L-alanine + adenosine 5'-monophosphate(2-) + CO2 + H2O + hydron + diphosphate(3-)  (cytosol)
   Genes: ELIBEJHI_00712

96. triphosphoribosyl-dephospho-CoA synthase (TPRDCOAS), EC 2.4.2.52
   ATP(4-) + 3'-dephospho-CoA(2-) -> 2'-(5-triphosphoribosyl)-3'-dephospho-CoA(6-) + adenine  (cytosol)
   Genes: ELIBEJHI_04112
   Rhea 15117

97. thiamine-phosphate kinase (TMPK), EC 2.7.4.16
   ATP(4-) + thiamine(1+) monophosphate(2-) -> ADP(3-) + thiamine(1+) diphosphate(3-)  (cytosol)
   Genes: ELIBEJHI_04296
   Rhea 15913

98. thiamin pyrophosphatase (TDP), EC 3.6.1, 3.6.1.-, 3.6.1.15
   H2O + thiamine(1+) diphosphate(3-) -> hydron + phosphate + thiamine(1+) monophosphate(2-)  (cytosol)
   Genes: ELIBEJHI_03106
   Rhea 27998

99. riboflavin synthase (RBFSb), EC 2.5.1.9
   2 6,7-dimethyl-8-(1-D-ribityl)lumazine -> 5-amino-6-(D-ribitylamino)uracil + riboflavin  (cytosol)
   Genes: ELIBEJHI_02337
   Rhea 20772

100. hydroxymethylpyrimidine kinase (ATP) (HMPK1), EC 2.7.1.49
   4-amino-5-hydroxymethyl-2-methylpyrimidine + ATP(4-) -> 4-amino-2-methyl-5-phosphonatooxymethylpyrimidine(2-) + ADP(3-) + hydron  (cytosol)
   Genes: ELIBEJHI_01807 or ELIBEJHI_01413
   Rhea 23096

101. phosphomethylpyrimidine kinase (PMPK), EC 2.7.4.7
   4-amino-2-methyl-5-phosphonatooxymethylpyrimidine(2-) + ATP(4-) -> 4-amino-2-methyl-5-diphosphonatooxymethylpyrimidine(3-) + ADP(3-)  (cytosol)
   Genes: ELIBEJHI_01807
   Rhea 19893

102. 2-Methyl-4-amino-5-hydroxymethylpyrimidine diphosphatase (2MAHMP)
   4-amino-2-methyl-5-diphosphonatooxymethylpyrimidine(3-) + H2O -> 4-amino-2-methyl-5-phosphonatooxymethylpyrimidine(2-) + hydron + phosphate  (cytosol)
   Genes: ELIBEJHI_04266 or ELIBEJHI_03106
   Rhea 27914

103. isochorismate synthase (ICHORS), EC 5.4.4.2
   chorismate(2-) <-> isochorismate(2-)  (cytosol)
   Genes: ELIBEJHI_01558
   Rhea 18985

104. isochorismatase (ICHORT), EC 3.3.2.1
   H2O + isochorismate(2-) -> 2,3-dihydroxy-2,3-dihydrobenzoate + pyruvate  (cytosol)
   Genes: ELIBEJHI_04131

105. glutamate-1-semialdehyde aminotransferase (G1SAT), EC 5.4.3.8
   (S)-4-amino-5-oxopentanoic acid <-> 5-aminolevulinic acid  (cytosol)
   Genes: ELIBEJHI_04606
   Rhea 14265

106. porphobilinogen synthase (PPBNGS), EC 4.2.1.24
   2 5-aminolevulinic acid -> 2 H2O + hydron + porphobilinogen(1-)  (cytosol)
   Genes: ELIBEJHI_04344
   Rhea 24064

107. hydroxymethylbilane synthase (HMBS), EC 2.5.1.61, 4.3.1.8
   H2O + 4 porphobilinogen(1-) -> preuroporphyrinogen(8-) + 4 ammonium  (cytosol)
   Genes: ELIBEJHI_05362
   Rhea 13185

108. uroporphyrinogen-III synthase (UPP3S), EC 4.2.1.75
   preuroporphyrinogen(8-) -> H2O + uroporphyrinogen III(8-)  (cytosol)
   Genes: ELIBEJHI_05363
   Rhea 18965

109. uroporphyrinogen methyltransferase (UPP3MT), EC 2.1.1.107
   2 (S)-S-adenosyl-L-methionine + uroporphyrinogen III(8-) -> 2 S-adenosyl-L-homocysteine zwitterion + precorrin-2(7-) + hydron  (cytosol)
   Genes: ELIBEJHI_00464

110. 4-amino-4-deoxychorismate synthase (ADCS), EC 2.6.1.85
   chorismate(2-) + L-glutamine -> 4-amino-4-deoxychorismate(1-) + L-glutamate(1-)  (cytosol)
   Genes: ELIBEJHI_02184 and ELIBEJHI_00472
   Rhea 11672

111. 4-aminobenzoate synthase (ADCL), EC 4.1.3.38
   4-amino-4-deoxychorismate(1-) -> 4-aminobenzoate + hydron + pyruvate  (cytosol)
   Genes: ELIBEJHI_03228 or ELIBEJHI_05106
   Rhea 16201

112. dihydropteroate synthase (DHPS2_1), EC 2.5.1.15
   4-aminobenzoate + (2-amino-4-hydroxy-7,8-dihydropteridin-6-yl)methyl diphosphate(3-) -> 7,8-dihydropteroate + diphosphate(3-)  (cytosol)
   Genes: ELIBEJHI_00636

113. dihydrofolate synthase (DHFS), EC 6.3.2.12, 6.3.2.17
   ATP(4-) + 7,8-dihydropteroate + L-glutamate(1-) -> ADP(3-) + dihydrofolate(2-) + hydron + phosphate  (cytosol)
   Genes: ELIBEJHI_01512
   Rhea 23584

114. p-aminobenzoyl-glutamate hydrolase (4ABZGLUH)
   N-(4-aminobenzoyl)-L-glutamate + H2O <-> 4-aminobenzoate + L-glutamate(1-)  (cytosol)
   Genes: ELIBEJHI_02792 and ELIBEJHI_02791
   Rhea 35495

115. gamma-glutamylcysteine synthetase (GLUCYS), EC 6.3.2.2
   ATP(4-) + L-cysteine zwitterion + L-glutamate(1-) -> ADP(3-) + L-gamma-glutamyl-L-cysteinate(1-) + hydron + phosphate  (cytosol)
   Genes: ELIBEJHI_01147
   Rhea 13285

116. glutathione synthetase (GTHS), EC 6.3.2.3
   ATP(4-) + L-gamma-glutamyl-L-cysteinate(1-) + glycine -> ADP(3-) + glutathionate(1-) + hydron + phosphate  (cytosol)
   Genes: ELIBEJHI_00862
   Rhea 13557

117. nicotinamide-nucleotide amidase (NMNDA), EC 3.5.1.42
   H2O + NMN(-) -> ammonium + nicotinate D-ribonucleotide(2-)  (cytosol)
   Genes: ELIBEJHI_01135
   Rhea 12400

118. NAD synthase (nh3) (NADS1), EC 6.3.1.5, 6.3.5.1
   ATP(4-) + deamido-NAD(2-) + ammonium -> adenosine 5'-monophosphate(2-) + hydron + NAD(1-) + diphosphate(3-)  (cytosol)
   Genes: ELIBEJHI_02259
   Rhea 21188

119. 1-Deoxy-D-xylulose kinase (DXYLK), EC 2.7.1
   ATP(4-) + 1-deoxy-D-xylulose -> ADP(3-) + 1-deoxy-D-xylulose 5-phosphate(2-) + hydron  (cytosol)
   Genes: ELIBEJHI_00227
   Rhea 27990

120. 3-methyl-2-oxobutanoate hydroxymethyltransferase (MOHMT), EC 2.1.2.11
   3-methyl-2-oxobutanoate + H2O + (6R)-5,10-methylenetetrahydrofolate(2-) -> 2-dehydropantoate + (6S)-5,6,7,8-tetrahydrofolate(2-)  (cytosol)
   Genes: ELIBEJHI_04626
   Rhea 11824

121. thiamine kinase (TMK), EC 2.7.1.89
   ATP(4-) + thiamine(1+) -> ADP(3-) + hydron + thiamine(1+) monophosphate(2-)  (cytosol)
   Genes: ELIBEJHI_03218
   Rhea 12012

122. Chorismate pyruvate lyase (CHRPL), EC 4.1.3.40
   chorismate(2-) -> 4-hydroxybenzoate + pyruvate  (cytosol)
   Genes: ELIBEJHI_05106 or ELIBEJHI_03228
   Rhea 16505

123. L-aspartate oxidase (ASPO3)
   L-aspartate(1-) + ubiquinone-8 -> hydron + iminoaspartate + ubiquinol-8  (cytosol)
   Genes: ELIBEJHI_01259
   Rhea 28683

124. quinolinate synthase (QULNS_1), EC 2.5.1.72
   glycerone phosphate(2-) + iminoaspartate -> 2 H2O + phosphate + quinolinate(2-)  (cytosol)
   Genes: ELIBEJHI_03974
   Rhea 25888

125. L-aspartate oxidase (ASPO5), EC 1.5.99
   L-aspartate(1-) + fumarate(2-) -> hydron + iminoaspartate + succinate(2-)  (cytosol)
   Genes: ELIBEJHI_01259
   Rhea 30043

126. L-aspartate oxidase (ASPO4)
   L-aspartate(1-) + menaquinone-8 -> hydron + iminoaspartate + menaquinol-8  (cytosol)
   Genes: ELIBEJHI_01259
   Rhea 29191

127. L-aspartate oxidase (ASPO6), EC 1.4.3.16
   L-aspartate(1-) + dioxygen -> hydrogen peroxide + hydron + iminoaspartate  (cytosol)
   Genes: ELIBEJHI_01259
   Rhea 25876

128. 2,3-dihydroxybenzoylserine hydrolase (DHBSH)
   N-(2,3-dihydroxybenzoyl)-L-serinate + H2O -> 2,3-dihydroxybenzoate + L-serine  (cytosol)

129. NMN nucleosidase (NMNN), EC 3.2.2.14
   H2O + NMN(-) -> hydron + nicotinamide + D-ribofuranose 5-phosphate(2-)  (cytosol)
   Rhea 23140

130. adenosylmethionine-8-amino-7-oxononanoate transaminase (AMAOTr), EC 2.6.1.62
   (8S)-8-amino-7-oxononanoic acid zwitterion + (S)-S-adenosyl-L-methionine <-> S-adenosyl-4-methylthio-2-oxobutanoate + (7R,8S)-7,8-diammoniononanoate  (cytosol)
   Genes: ELIBEJHI_03904

131. dethiobiotin synthase (DBTS), EC 6.3.3.3
   ATP(4-) + CO2 + (7R,8S)-7,8-diammoniononanoate -> ADP(3-) + (4R,5S)-dethiobiotin(1-) + 3 hydron + phosphate  (cytosol)
   Genes: ELIBEJHI_03900
   Rhea 15805

132. glutathione hydralase (periplasmic) (GTHRDHpp), EC 3.4.19, 3.4.19.13
   glutathionate(1-) + H2O -> L-cysteinylglycine zwitterion + L-glutamate(1-)  (periplasm)
   Genes: ELIBEJHI_00390
   Rhea 28807

133. Malonyl-CoA methyltransferase (MALCOAMT)
   (S)-S-adenosyl-L-methionine + malonyl-CoA(5-) -> S-adenosyl-L-homocysteine zwitterion + malonyl-CoA methyl ester(4-)  (cytosol)
   Genes: ELIBEJHI_03901

134. tyrosine lyase (TYRL), EC 4.1.99.19
   (S)-S-adenosyl-L-methionine + NADPH(4-) + L-tyrosine -> p-cresol + 5'-deoxyadenosine + dehydroglycinate + hydron + L-methionine + NADP(3-)  (cytosol)
   Genes: ELIBEJHI_05163

135. carboxy-S-adenosyl-L-methionine synthase (CXSAMS)
   (S)-S-adenosyl-L-methionine + prephenate(2-) -> S-adenosyl-S-carboxymethyl-L-homocysteine dizwitterion + H2O + keto-phenylpyruvate  (cytosol)
   Genes: ELIBEJHI_02123

136. 4-Hydroxy-L-threonine kinase (4HTHRK), EC 2.7.1
   4-hydroxy-L-threonine + ATP(4-) -> ADP(3-) + hydron + 4-(phosphonatooxy)-L-threonine(2-)  (cytosol)
   Genes: ELIBEJHI_04756
   Rhea 28787

137. GTP cyclohydrolase II (25drapp) (GTPCII2), EC 3.5.4.25
   GTP(4-) + 3 H2O -> 2,5-diamino-6-(1-D-ribosylamino)pyrimidin-4(3H)-one 5'-phosphate(2-) + formate + 2 hydron + diphosphate(3-)  (cytosol)
   Genes: ELIBEJHI_02864

138. GTP diphosphokinase (GTPDPK), EC 2.7.6.5
   ATP(4-) + GTP(4-) -> adenosine 5'-monophosphate(2-) + guanosine 3'-diphosphate 5'-triphosphate(7-) + hydron  (cytosol)
   Genes: ELIBEJHI_01047
   Rhea 22088

139. guanosine 3'-diphosphate 5'-triphosphate 3'-diphosphatase (GDPTPDP), EC 3.1.7.2
   guanosine 3'-diphosphate 5'-triphosphate(7-) + H2O -> GTP(4-) + diphosphate(3-)  (cytosol)
   Genes: ELIBEJHI_00149
   Rhea 33055

140. GTP cyclohydrolase I (GTPCI), EC 3.5.4.16
   GTP(4-) + H2O -> 7,8-dihydroneopterin 3'-triphosphate(4-) + formate + hydron  (cytosol)
   Genes: ELIBEJHI_01671
   Rhea 17473

141. Dihydroneopterin triphosphate pyrophosphatase (DNTPPA), EC 3.6.1.67
   7,8-dihydroneopterin 3'-triphosphate(4-) + H2O -> 7,8-dihydroneopterin 3'-phosphate(2-) + hydron + diphosphate(3-)  (cytosol)
   Genes: ELIBEJHI_02128 or ELIBEJHI_04659
   Rhea 25302

142. dihydroneopterin triphosphate 2'-epimerase (DHPTPE), EC 5.1.99.
   7,8-dihydroneopterin 3'-triphosphate(4-) <-> 7,8-dihydromonapterin 3-triphosphate(4-)  (cytosol)
   Genes: ELIBEJHI_01524
   Rhea 28346

143. 6-carboxy-5,6,7,8-tetrahydropterin synthase (CPH4S), EC 4.1.2.50
   7,8-dihydroneopterin 3'-triphosphate(4-) + H2O -> acetaldehyde + 5,6,7,8-tetrahydropterin-6-carboxylate + hydron + triphosphate(4-)  (cytosol)
   Genes: ELIBEJHI_01069
   Rhea 27966

144. guanosine-3',5'-bis(diphosphate) 3'-diphosphatase (PPGPPDP), EC 3.1.7.2
   H2O + guanosine 3',5'-bis(diphosphate)(6-) -> GDP(3-) + diphosphate(3-)  (cytosol)
   Genes: ELIBEJHI_00149
   Rhea 14253

145. GDP diphosphokinase (GDPDPK), EC 2.7.6.5
   ATP(4-) + GDP(3-) -> adenosine 5'-monophosphate(2-) + hydron + guanosine 3',5'-bis(diphosphate)(6-)  (cytosol)
   Genes: ELIBEJHI_01047 or ELIBEJHI_00149
   Rhea 28098

Genes: ELIBEJHI_03798, ELIBEJHI_01282, ELIBEJHI_04299, ELIBEJHI_00767, ELIBEJHI_02337, ELIBEJHI_03830, ELIBEJHI_05355, ELIBEJHI_01396, ELIBEJHI_00310, ELIBEJHI_04291, ELIBEJHI_05363, ELIBEJHI_05156, ELIBEJHI_04588, ELIBEJHI_05160, ELIBEJHI_00160, ELIBEJHI_01413, ELIBEJHI_02362, ELIBEJHI_03763, ELIBEJHI_04771, ELIBEJHI_04087, ELIBEJHI_01807, ELIBEJHI_01221, ELIBEJHI_01558, ELIBEJHI_01562, ELIBEJHI_04130, ELIBEJHI_04131, ELIBEJHI_04266, ELIBEJHI_05340, ELIBEJHI_03958, ELIBEJHI_04054, ELIBEJHI_04606, ELIBEJHI_04292, ELIBEJHI_03004, ELIBEJHI_01089, ELIBEJHI_04651, ELIBEJHI_01598, ELIBEJHI_00165, ELIBEJHI_04589, ELIBEJHI_02864, ELIBEJHI_01096, ELIBEJHI_01516, ELIBEJHI_02184, ELIBEJHI_00472, ELIBEJHI_03228, ELIBEJHI_05106, ELIBEJHI_04088, ELIBEJHI_01047, ELIBEJHI_04238, ELIBEJHI_01401, ELIBEJHI_03419, ELIBEJHI_05105, ELIBEJHI_05179, ELIBEJHI_00626, ELIBEJHI_04656, ELIBEJHI_04730, ELIBEJHI_01135, ELIBEJHI_02230, ELIBEJHI_04629, ELIBEJHI_03900, ELIBEJHI_01147, ELIBEJHI_02259, ELIBEJHI_01918, ELIBEJHI_01919, ELIBEJHI_04296, ELIBEJHI_00227, ELIBEJHI_01269, ELIBEJHI_04704, ELIBEJHI_04344, ELIBEJHI_04144, ELIBEJHI_04626, ELIBEJHI_03218, ELIBEJHI_04140, ELIBEJHI_00240, ELIBEJHI_01671, ELIBEJHI_01512, ELIBEJHI_01259, ELIBEJHI_00636, ELIBEJHI_03974, ELIBEJHI_02873, ELIBEJHI_03106, ELIBEJHI_05324, ELIBEJHI_01070, ELIBEJHI_01071, ELIBEJHI_00149, ELIBEJHI_02128, ELIBEJHI_04659, ELIBEJHI_04356, ELIBEJHI_01524, ELIBEJHI_05362, ELIBEJHI_01088, ELIBEJHI_03739, ELIBEJHI_02398, ELIBEJHI_04710, ELIBEJHI_01920, ELIBEJHI_00885, ELIBEJHI_02216, ELIBEJHI_02691, ELIBEJHI_04287, ELIBEJHI_05395, ELIBEJHI_03904, ELIBEJHI_00862, ELIBEJHI_05301, ELIBEJHI_05318, ELIBEJHI_01563, ELIBEJHI_04627, ELIBEJHI_00921, ELIBEJHI_00464, ELIBEJHI_04112, ELIBEJHI_04132, ELIBEJHI_05333, ELIBEJHI_01507, ELIBEJHI_04601, ELIBEJHI_01670, ELIBEJHI_04357, ELIBEJHI_05229, ELIBEJHI_00390, ELIBEJHI_03901, ELIBEJHI_04268, ELIBEJHI_04975, ELIBEJHI_01069, ELIBEJHI_01560, ELIBEJHI_00904, ELIBEJHI_02792, ELIBEJHI_02791, ELIBEJHI_01559, ELIBEJHI_01561, ELIBEJHI_02313, ELIBEJHI_05163, ELIBEJHI_02123, ELIBEJHI_04756, ELIBEJHI_04063, ELIBEJHI_00905, ELIBEJHI_00712